One carbon pool by folate in Bordetella pertussis (strain Tohama I / ATCC BAA-589 / NCTC 13251)
Subsystem of Path2Models BMID000000141428, a genome-scale metabolic model of Bordetella pertussis (strain Tohama I / ATCC BAA-589 / NCTC 13251). It holds 25 reactions and 24 genes.
The model assigns no subsystems; reactions are grouped by the KEGG pathway of their KEGG reaction, so a group may be only a fragment of its pathway. Arrows are two-way because the pipeline did not curate directions.

reaction | equation | compartment | EC | gene rule | PMID
5,10-Methylenetetrahydrofolate:dUMP C-methyltransferase | (6R)-5,10-methylenetetrahydrofolate + dUMP <=> dTMP + dihydrofolate(2-) | intracellular | 2.1.1.45 | BP3154 or MetaCyc_BP3154_MONOMER | -
5,6,7,8-tetrahydrofolate:NAD+ oxidoreductase | H(+) + NADH(2-) + dihydrofolate(2-) <=> (6S)-5,6,7,8-tetrahydrofolate + NAD(+) | intracellular | 1.5.1.3 | BP3155 | -
dihydrofolate:NAD+ oxidoreductase | H(+) + NADH(2-) + folate <=> dihydrofolate(2-) + NAD(+) | intracellular | 1.5.1.3 | BP3155 | -
5,6,7,8-tetrahydrofolate:NADP+ oxidoreductase | H(+) + dihydrofolate(2-) + NADPH <=> NADP(+) + (6S)-5,6,7,8-tetrahydrofolate | intracellular | 1.5.1.3 | BP3155 or MetaCyc_BP3155_MONOMER | -
dihydrofolate:NADP+ oxidoreductase | H(+) + NADPH + folate <=> dihydrofolate(2-) + NADP(+) | intracellular | 1.5.1.3 | BP3155 | -
5-methyltetrahydrofolate:NADP+ oxidoreductase | H(+) + (6R)-5,10-methylenetetrahydrofolate + NADPH <=> 5-methyltetrahydrofolate(2-) + NADP(+) | intracellular | 1.5.1.20, 1.7.99.5 | BP3066 | -
5-Methyltetrahydrofolate:L-homocysteine S-methyltransferase | L-methionine zwitterion + (6S)-5,6,7,8-tetrahydrofolate <=> homocysteine zwitterion + 5-methyltetrahydrofolate(2-) | intracellular | 2.1.1.13, 2.1.1.14 | BP3594 or BP2543 or MetaCyc_BP3594_MONOMER | -
5-methyltetrahydrofolate:NAD+ oxidoreductase | H(+) + NADH(2-) + (6R)-5,10-methylenetetrahydrofolate <=> 5-methyltetrahydrofolate(2-) + NAD(+) | intracellular | 1.5.1.20 | BP3066 or MetaCyc_BP3066_MONOMER | -
5-methyltetrahydrofolate:ferredoxin oxidoreductase | 2 H(+) + 2 reduced ferredoxin + (6R)-5,10-methylenetetrahydrofolate <=> 2 oxidized ferredoxin + 5-methyltetrahydrofolate(2-) | intracellular | 1.5.7.1 | BP3066 or MetaCyc_BP3066_MONOMER | -
Trimethylsulfonium:tetrahydrofolate N-methyltransferase | H(+) + 5-methyltetrahydrofolate(2-) + dimethyl sulfide <=> trimethylsulfonium + (6S)-5,6,7,8-tetrahydrofolate | intracellular | 2.1.1.19 | - | -
10-Formyltetrahydrofolate:5'-phosphoribosylglycinamide formyltransferase | H(+) + N(2)-formyl-N(1)-(5-phospho-D-ribosyl)glycinamide(2-) + (6S)-5,6,7,8-tetrahydrofolate <=> 10-formyltetrahydrofolate(2-) + N(1)-(5-phospho-D-ribosyl)glycinamide(1-) | intracellular | 2.1.2.2 | BP0702 or BP3416 | -
10-Formyltetrahydrofolate:5'-phosphoribosyl-5-amino-4-imidazolecarboxamide formyltransferase | 10-formyltetrahydrofolate(2-) + 5-amino-1-(5-phospho-D-ribosyl)imidazole-4-carboxamide(2-) <=> 5-formamido-1-(5-phospho-D-ribosyl)imidazole-4-carboxamide(2-) + (6S)-5,6,7,8-tetrahydrofolate | intracellular | 2.1.2.3 | BP3416 or BP0702 or MetaCyc_BP3416_MONOMER | -
5,10-Methylenetetrahydrofolate:glycine hydroxymethyltransferase | (6R)-5,10-methylenetetrahydrofolate + H2O + glycine <=> L-serine + (6S)-5,6,7,8-tetrahydrofolate | intracellular | 2.1.2.1 | BP2952 or BP0195 or MetaCyc_BP2952_MONOMER | -
S-aminomethyldihydrolipoylprotein:(6S)-tetrahydrofolate aminomethyltransferase (ammonia-forming) | NH4(+) + dihydrolipoylprotein + (6R)-5,10-methylenetetrahydrofolate <=> (6S)-5,6,7,8-tetrahydrofolate + S(8)-aminomethyldihydrolipoylprotein | intracellular | 2.1.2.10 | BP0195 or BP2952 | -
10-Formyltetrahydrofolate amidohydrolase | H2O + 10-formyltetrahydrofolate(2-) <=> H(+) + formate + (6S)-5,6,7,8-tetrahydrofolate | intracellular | 3.5.1.10 | BP2514 or BP3254 or MetaCyc_BP3254_MONOMER or MetaCyc_BP2514_MONOMER | -
Formate:tetrahydrofolate ligase (ADP-forming) | ATP + formate + (6S)-5,6,7,8-tetrahydrofolate <=> 10-formyltetrahydrofolate(2-) + ADP + phosphate | intracellular | 3.5.4.9, 6.3.4.3 | BP0702 or BP3416 | -
5,10-Methenyltetrahydrofolate 5-hydrolase (decyclizing) | H2O + (6R)-5,10-methenyltetrahydrofolate <=> H(+) + 10-formyltetrahydrofolate(2-) | intracellular | 3.5.4.9, 6.3.4.3 | BP0990 or BP2522 or MetaCyc_BP0990_MONOMER | -
10-Formyltetrahydrofolate:L-methionyl-tRNA N-formyltransferase | (6S)-5,6,7,8-tetrahydrofolate + N-formylmethionyl-tRNA(fMet) <=> 10-formyltetrahydrofolate(2-) + Met-tRNA(Met) | intracellular | 2.1.2.9 | BP0551 | -
R04326 | H2O + N(1)-(5-phospho-D-ribosyl)glycinamide(1-) + (6R)-5,10-methenyltetrahydrofolate <=> 2 H(+) + N(2)-formyl-N(1)-(5-phospho-D-ribosyl)glycinamide(2-) + (6S)-5,6,7,8-tetrahydrofolate | intracellular | 2.1.2.2 | BP0702 | -
5,6,7,8-tetrahydrofolate:NAD+ oxidoreductase | 2 H(+) + 2 NADH(2-) + folate <=> (6S)-5,6,7,8-tetrahydrofolate + 2 NAD(+) | intracellular | 1.5.1.3 | BP3155 | -
5,10-methylenetetrahydrofolate:NAD+ oxidoreductase | (6R)-5,10-methylenetetrahydrofolate + NAD(+) <=> NADH(2-) + (6R)-5,10-methenyltetrahydrofolate | intracellular | 1.5.1.15, 1.5.1.5 | BP0990 or BP2522 or MetaCyc_BP2522_MONOMER | -
5,10-methylenetetrahydrofolate:NADP+ oxidoreductase | (6R)-5,10-methylenetetrahydrofolate + NADP(+) <=> (6R)-5,10-methenyltetrahydrofolate + NADPH | intracellular | 1.5.1.5 | BP0990 or BP2522 or MetaCyc_BP2522_MONOMER or MetaCyc_BP0990_MONOMER | -
S-Aminomethyldihydrolipoylprotein:(6S)-tetrahydrofolate aminomethyltransferase (ammonia-forming) | H2O + (6R)-5,10-methenyltetrahydrofolate <=> H(+) + 5-Formyltetrahydrofolate | intracellular | 2.1.2.10 | BP0195 | -
5,6,7,8-tetrahydrofolate:NADP+ oxidoreductase | 2 H(+) + 2 NADPH + folate <=> 2 NADP(+) + (6S)-5,6,7,8-tetrahydrofolate | intracellular | 1.5.1.3 | BP3155 | -
5,10-Methylenetetrahydrofolate:D-alanine 2-hydroxymethyltransferase | D-alanine zwitterion + (6R)-5,10-methylenetetrahydrofolate + H2O <=> 2-methylserine zwitterion + (6S)-5,6,7,8-tetrahydrofolate | intracellular | 2.1.2.7 | BP0195 or BP2952 | -

Genes: BP0702, BP3416, MetaCyc_BP3416_MONOMER, BP3154, MetaCyc_BP3154_MONOMER, BP2952, BP0195, MetaCyc_BP2952_MONOMER, BP3594, BP2543, MetaCyc_BP3594_MONOMER, BP2514, BP3254, MetaCyc_BP3254_MONOMER, MetaCyc_BP2514_MONOMER, BP3155, MetaCyc_BP3155_MONOMER, BP3066, MetaCyc_BP3066_MONOMER, BP0990, BP2522, MetaCyc_BP0990_MONOMER, MetaCyc_BP2522_MONOMER, BP0551